# Cardiolipin Biosynthesis CL(i-14:0/a-13:0/i-15:0/i-12:0)[rac] (SMP0409640)

Organism: Mus musculus
Category: Metabolite Pathway / Metabolic

## Summary
Cardiolipin (CL) is an important component of the inner mitochondrial membrane where it constitutes about 20% of the total lipid composition. It is essential for the optimal function of numerous enzymes that are involved in mitochondrial energy metabolism (Wikipedia). Cardiolipin biosynthesis occurs mainly in the mitochondria, but there also exists an alternative synthesis route for CDP-diacylglycerol that takes place in the endoplasmic reticulum. This second route may supplement this pathway. All membrane-localized enzymes are coloured dark green in the image. First, dihydroxyacetone phosphate (or glycerone phosphate) from glycolysis is used by the cytosolic enzyme glycerol-3-phosphate dehydrogenase [NAD(+)] to synthesize sn-glycerol 3-phosphate. Second, the mitochondrial outer membrane enzyme glycerol-3-phosphate acyltransferase esterifies an acyl-group to the sn-1 position of sn-glycerol 3-phosphate to form 1-acyl-sn-glycerol 3-phosphate (lysophosphatidic acid or LPA). Third, the enzyme 1-acyl-sn-glycerol-3-phosphate acyltransferase converts LPA into phosphatidic acid (PA or 1,2-diacyl-sn-glycerol 3-phosphate) by esterifying an acyl-group to the sn-2 position of the glycerol backbone. PA is then transferred to the inner mitochondrial membrane to continue cardiolipin synthesis. Fourth, magnesium-dependent phosphatidate cytidylyltransferase catalyzes the conversion of PA into CDP-diacylglycerol. Fifth, CDP-diacylglycerol--glycerol-3-phosphate 3-phosphatidyltransferase synthesizes phosphatidylglycerophosphate (PGP). Sixth, phosphatidylglycerophosphatase and protein-tyrosine phosphatase dephosphorylates PGP to form phosphatidylglycerol (PG). Last, cardiolipin synthase catalyzes the synthesis of cardiolipin by transferring a phosphatidyl group from a second CDP-diacylglycerol to PG. It requires a divalent metal cation cofactor.

## References
PMID 3027100, PMID 3755721, PMID 3015943, PMID 1721057, PMID 16682971, PMID 16141072